A KEGG organism pathway
Organism: Thermotoga petrophila RKU-1 (Prokaryotes > Bacteria > Thermotogota > Thermotoga)
The steps and any description are KEGG's general ones. This genome's genes are matched to them by orthology.

[Genes]
Tpet_R0030: 16S ribosomal RNA [K01977]
Tpet_R0027: 23S ribosomal RNA [K01980]
Tpet_R0026: 5S ribosomal RNA [K01985]
Tpet_1349: RNA binding S1 domain protein [K02945]
Tpet_0166: SSU ribosomal protein S2P [K02967]
Tpet_1298: SSU ribosomal protein S3P [K02982]
Tpet_1319: SSU ribosomal protein S4P [K02986]
Tpet_1309: SSU ribosomal protein S5P [K02988]
Tpet_0315: SSU ribosomal protein S6P [K02990]
Tpet_1288: SSU ribosomal protein S7P [K02992]
Tpet_1306: SSU ribosomal protein S8P [K02994]
Tpet_1341: SSU ribosomal protein S9P [K02996]
Tpet_1291: SSU ribosomal protein S10P [K02946]
Tpet_1318: SSU ribosomal protein S11P [K02948]
Tpet_1287: SSU ribosomal protein S12P [K02950]
Tpet_1317: SSU ribosomal protein S13P [K02952]
Tpet_1305: SSU ribosomal protein S14P [K02954]
Tpet_1439: SSU ribosomal protein MRPS15P [K02956]
Tpet_1226: SSU ribosomal protein S16P [K02959]
Tpet_1301: SSU ribosomal protein S17P [K02961]
Tpet_0313: SSU ribosomal protein S18P [K02963]
Tpet_1296: SSU ribosomal protein S19P [K02965]
Tpet_1134: SSU ribosomal protein S20P [K02968]
Tpet_0465: LSU ribosomal protein L1P [K02863]
Tpet_1295: LSU ribosomal protein L2P [K02886]
Tpet_1292: LSU ribosomal protein L3P [K02906]
Tpet_1293: LSU ribosomal protein L4P [K02926]
Tpet_1304: LSU ribosomal protein L5P [K02931]
Tpet_1307: LSU ribosomal protein L6P [K02933]
Tpet_0064: LSU ribosomal protein L9P [K02939]
Tpet_0464: LSU ribosomal protein L10P [K02864]
Tpet_0466: LSU ribosomal protein L11P [K02867]
Tpet_0463: LSU ribosomal protein L12P [K02935]
Tpet_1340: LSU ribosomal protein L13P [K02871]
Tpet_1302: LSU ribosomal protein L14P [K02874]
Tpet_1311: LSU ribosomal protein L15P [K02876]
Tpet_1299: LSU ribosomal protein L16P [K02878]
Tpet_1321: LSU ribosomal protein L17P [K02879]
Tpet_1308: LSU ribosomal protein L18P [K02881]
Tpet_1221: LSU ribosomal protein L19P [K02884]
Tpet_1201: LSU ribosomal protein L20P [K02887]
Tpet_1336: LSU ribosomal protein L21P [K02888]
Tpet_1297: LSU ribosomal protein L22P [K02890]
Tpet_1294: LSU ribosomal protein L23P [K02892]
Tpet_1303: LSU ribosomal protein L24P [K02895]
Tpet_1164: LSU ribosomal protein L25P [K02897]
Tpet_1338: LSU ribosomal protein L27P [K02899]
Tpet_0669: LSU ribosomal protein L28P [K02902]
Tpet_1300: LSU ribosomal protein L29P [K02904]
Tpet_1310: LSU ribosomal protein L30P [K02907]
Tpet_0980: LSU ribosomal protein L31P [K02909]
Tpet_0775: LSU ribosomal protein L32P [K02911]
Tpet_0469: ribosomal protein L33 [K02913]
Tpet_1330: LSU ribosomal protein L34P [K02914]
Tpet_1202: LSU ribosomal protein L35P [K02916]
Tpet_1316: LSU ribosomal protein L36P [K02919]

The pathway described above: Ribosome - Thermotoga petrophila RKU-1
KEGG pathway tpt03010
Class: Genetic Information Processing > Translation
